Fatty acid oxidation in Prevotella oralis ATCC 33269
Subsystem of AGORA 1.03 Prevotella oralis ATCC 33269, a genome-scale metabolic model of Prevotella oralis ATCC 33269. It holds 3 reactions and 4 genes.

reaction | equation | compartment | EC | gene rule | PMID
Acetyl Coenzyme A Carboxylase | Acetyl-CoA + ATP + Bicarbonate -> ADP + H+ + Malonyl-CoA + phosphate | cytosol | 6.4.1.2 | g.3533.peg.1068 | -
Malonyl Coenzyme A-Acp Transacylase | acyl carrier protein + Malonyl-CoA <-> CoA + Malonyl-[acyl-carrier protein] | cytosol | 2.3.1.-, 2.3.1.0, 2.3.1.39 | g.3533.peg.1797 | -
Acetyl Coenzyme A Acp Transacylase | acyl carrier protein + Acetyl-CoA <-> Acetyl-ACP + CoA | cytosol | 2.3.1.-, 2.3.1.179, 2.3.1.180 | g.3533.peg.24 and g.3533.peg.604 | -